1263027.0 (lanl/friendlyNets): Nicotinate and nicotinamide metabolism
Organism: Firmicutes bacterium CAG:534
12 reactions and 9 genes.
The model file names no subsystems; reactions are grouped by the subsystem or pathway that their identifiers have in BiGG, VMH, KEGG or MetaCyc, so a group may be only a fragment of its pathway.

1. N-Ribosylnicotinamide:orthophosphate ribosyltransferase, EC 2.4.2.1
   N-Ribosylnicotinamide + Phosphate ⇌ H+ + Nicotinamide + Ribose 1-phosphate  (cytosol)
   Genes: CDD47369.1

2. Nicotinamide amidohydrolase, EC 3.5.1.19, 3.5.1.4
   Nicotinamide + H2O → Niacin + NH3  (cytosol)
   Genes: CDD45873.1

3. nicotinic acid mononucleotide pyrophosphorylase, EC 2.4.2.11, 6.3.4.21
   H2O + ATP + PRPP + Niacin → ADP + Phosphate + PPi + H+ + Nicotinate ribonucleotide  (cytosol)
   Genes: CDD46362.1

4. Nicotinate D-ribonucleotide phosphohydrolase, EC 3.1.3.5
   Nicotinate ribonucleotide + H2O → Nicotinate D-ribonucleoside + Phosphate  (cytosol)
   Genes: CDD47541.1

5. Nicotinate D-ribonucleoside:orthophosphate ribosyltransferase, EC 2.4.2.1
   Phosphate + Nicotinate D-ribonucleoside ⇌ H+ + Niacin + Ribose 1-phosphate  (cytosol)
   Genes: CDD47369.1

6. Nicotinate D-ribonucleotide:diphosphate phosphoribosyltransferase, EC 2.4.2.11
   PPi + Nicotinate ribonucleotide ⇌ PRPP + Niacin  (cytosol)
   Genes: CDD46362.1

7. Nicotinamide-D-ribonucleotide amidohydrolase, EC 3.5.1.42
   Nicotinamide ribonucleotide + H2O ⇌ NH3 + Nicotinate ribonucleotide  (cytosol)
   Genes: CDD48659.1

8. ATP:nicotinamide-nucleotide adenylyltransferase, EC 2.7.7.1, 2.7.7.18
   ATP + Nicotinate ribonucleotide ⇌ Deamido-NAD + PPi  (cytosol)
   Genes: CDD46149.1

9. deamido-NAD+:ammonia ligase (AMP-forming), EC 6.3.1.5, 6.3.5.1
   ATP + NH3 + Deamido-NAD → NAD + PPi + AMP + 2 H+  (cytosol)
   Genes: CDD47066.1

10. NAD+ phosphohydrolase, EC 3.6.1.22, 3.6.1.9
   H2O + NAD → AMP + 2 H+ + Nicotinamide ribonucleotide  (cytosol)
   Genes: CDD48793.1

11. ATP:nicotinamide-nucleotide adenylyltransferase, EC 2.7.7.1, 2.7.7.18
   ATP + Nicotinamide ribonucleotide → NAD + PPi  (cytosol)
   Genes: CDD46149.1

12. ATP:NAD+ 2'-phosphotransferase, EC 2.7.1.23
   ATP + NAD → NADP + ADP + H+  (cytosol)
   Genes: CDD47172.1